imIsor_annotated (weilandtd/flux-transfomer): Valine, leucine, and isoleucine metabolism
Organism: an organism or community that the file does not name
14 reactions.
The model file names no subsystems; reactions are grouped by the subsystem or pathway that their identifiers have in BiGG, VMH, KEGG or MetaCyc, so a group may be only a fragment of its pathway.

1. Acetolactate synthase, EC 2.2.1.6
   H+ + 2 pyruvate => 2-acetyllactic acid + CO2  (mitochondrion)

2. Dihydroxy-acid dehydratase (2,3-dihydroxy-3-methylbutanoate), EC 4.2.1.9
   (R)-2,3-dihydroxy-3-methylbutanoate => 3-methyl-2-oxobutanoate + H2O  (mitochondrion)

3. Valine transaminase, EC 2.6.1.42, 2.6.1.6
   3-methyl-2-oxobutanoate + L-glutamate => 2-oxoglutarate + L-valine  (mitochondrion)

4. Dihydroxy-acid dehydratase (2,3-dihydroxy-3-methylpentanoate), EC 4.2.1.9
   (2R,3R)-2,3-dihydroxy-3-methylpentanoate => (S)-3-methyl-2-oxopentanoate + H2O  (mitochondrion)

5. Isoleucine transaminase, EC 2.6.1.42
   (S)-3-methyl-2-oxopentanoate + L-glutamate => 2-oxoglutarate + L-isoleucine  (mitochondrion)

6. L-threonine deaminase, EC 4.3.1.19
   L-threonine => 2-oxobutanoate + ammonium  (mitochondrion)

7. 2-aceto-2-hydroxybutanoate synthase, EC 2.2.1.6
   2-oxobutanoate + H+ + pyruvate => (S)-2-acetyl-2-hydroxybutanoate + CO2  (mitochondrion)

8. 3-isopropylmalate dehydrogenase, EC 1.1.1.85
   (2R,3S)-3-isopropylmalate + NAD => (2S)-2-isopropyl-3-oxosuccinate + H+ + NADH  (cytosol)

9. 2-Oxo-4-methyl-3-carboxypentanoate decarboxylation, EC 1.1.1.85
   (2S)-2-isopropyl-3-oxosuccinate + H+ => 4-methyl-2-oxopentanoate + CO2  (cytosol)

10. Leucine transaminase, EC 2.6.1.42, 2.6.1.6, 2.6.1.67
   4-methyl-2-oxopentanoate + L-glutamate => 2-oxoglutarate + L-leucine  (cytosol)

11. Valine transaminase, EC 2.6.1.42, 2.6.1.6
   2-oxoglutarate + L-valine => 3-methyl-2-oxobutanoate + L-glutamate  (cytosol)

12. 2-isopropylmalate synthase, EC 2.3.3.13
   3-methyl-2-oxobutanoate + acetyl-CoA + H2O => 2-isopropylmalate + CoA + H+  (cytosol)

13. 2-isopropylmalate hydratase, EC 4.2.1.33
   2-isopropylmalate => 2-isopropylmaleic acid + H2O  (cytosol)

14. 3-isopropylmalate dehydratase, EC 4.2.1.33
   2-isopropylmaleic acid + H2O => (2R,3S)-3-isopropylmalate  (cytosol)